A KEGG organism pathway
Organism: Cupriavidus sp. DF5525 (Prokaryotes > Bacteria > Betaproteobacteria > Cupriavidus)
Projected from a reference pathway through KEGG orthologs, so not all of it need apply to this organism.
Only part of this genome's gene assignments is listed here.

Reactions
2-Oxo-3-hydroxy-4-phosphobutanoate <=> O-Phospho-4-hydroxy-L-threonine. O-Phospho-4-hydroxy-L-threonine + 2-Oxoglutarate <=> 2-Oxo-3-hydroxy-4-phosphobutanoate + L-Glutamate (R05085, EC 2.6.1.52). Catalysed by phosphoserine aminotransferase: serC (ABNX08_004020).

Name of this pathway: Vitamin B6 metabolism - Cupriavidus sp. DF5525
KEGG pathway cupd00750
Class: Metabolism > Metabolism of cofactors and vitamins
